AGORA2 Salmonella enterica subsp enterica serovar Bareilly str 07 0873: Urea cycle
Organism: Salmonella enterica subsp enterica serovar Bareilly str 07 0873
8 reactions and 21 genes.

- Acetyl-CoA + L-glutamate => N-acetyl-L-glutamate(2-) + Coenzyme A + proton in the cytosol. N-acetylglutamate synthase (EC 2.3.1.1), encoded by 1328327.3.4794_1.peg.
- N(2)-acetyl-L-ornithine + Water <=> Acetate + Ornithine in the cytosol. Acetylornithine deacetylase, reversible (EC 3.5.1.14, 3.5.1.16), encoded by 1328327.3.1249_14.peg or 1328327.3.2257.peg or 1328327.3.896_10.peg.
- L-arginine + Glycine <=> guanidinoacetic acid + Ornithine in the cytosol. Glycine Amidinotransferase, Cytosolic (EC 2.1.4.1), encoded by L091_RS0100035 or WP_000130175.1 or L091_RS0116845 or L091_RS0118035.
- Carbamoyl phosphate + Ornithine <=> L-citrulline + proton + hydrogenphosphate in the cytosol. ornithine carbamoyltransferase (EC 2.1.3.3), encoded by 1328327.3.159_21.peg or 1328327.3.166_21.peg.
- proton + Ornithine => Carbon dioxide + Putrescine in the cytosol. Ornithine Decarboxylase (EC 4.1.1.17), encoded by (L091_RS0114320 or L091_RS0123060 or WP_001292396.1 or WP_000839740.1) or (WP_000056586.1 or L091_RS0123575 or L091_RS0113715 or WP_000132306.1).
- S-Adenosylmethioninamine + Putrescine => 5-Methylthioadenosine + proton + Spermidine in the cytosol. Spermidine Synthase (EC 2.5.1.16), encoded by WP_023239704.1 or L091_RS0112140.
- 2-acetamido-5-oxopentanoate + Nicotinamide adenine dinucleotide phosphate + hydrogenphosphate <=> N-acetyl-L-gamma-glutamyl phosphate(3-) + proton + Nicotinamide adenine dinucleotide phosphate - reduced in the cytosol. N-acetyl-g-glutamyl-phosphate reductase (EC 1.2.1.38), encoded by 1328327.3.3626.peg.
- L-Glutamate 5-semialdehyde => 1-Pyrroline-5-carboxylate + Water + proton in the cytosol. L-Glutamate 5-Semialdehyde Dehydratase (Spontaneous), no gene assigned.